CP060288 (sDiegoMart/coralme): Glyoxylate Metabolism
Organism: an organism or community that the file does not name
4 reactions and 4 genes.
The model file names no subsystems; reactions are grouped by the subsystem or pathway that their identifiers have in BiGG, VMH, KEGG or MetaCyc, so a group may be only a fragment of its pathway.

1. Glycerate kinase (GLYCK), EC 2.7.1.31
   ATP + (R)-Glycerate → ADP + H+ + 3-Phospho-D-glycerate  (cytosol)
   Genes: G_PA14_50760
   Rhea 23516, 23517; KEGG R01514; MetaNetX MNXR100328

2. Glycolate dehydrogenase (NAD) (GLYCLTDx), EC 1.1.1.26, 1.1.1.29, 1.1.1.79
   H+ + NADH + Glyoxylate → NAD+ + Glycolate  (cytosol)
   Genes: G_PA14_61210
   Rhea 18229, 18230; KEGG R00717; MetaNetX MNXR100331

3. Glycolate dehydrogenase (NADP) (GLYCLTDy), EC 1.1.1.79, 1.1.1.81
   H+ + NADPH + Glyoxylate → NADP+ + Glycolate  (cytosol)
   Genes: G_PA14_45030
   Rhea 10992, 10993; KEGG R00465; MetaNetX MNXR100332

4. Glyoxalate carboligase (GLXCL), EC 4.1.1.47
   H+ + 2 Glyoxylate → CO2 + 2-Hydroxy-3-oxopropanoate  (cytosol)
   Genes: G_PA14_45000
   Rhea 10136, 10137; KEGG R00013; MetaNetX MNXR100303

Genes: G_PA14_50760, G_PA14_61210, G_PA14_45030, G_PA14_45000